One subsystem of Path2Models BMID000000140421, a genome-scale metabolic model of Acidithiobacillus ferrooxidans (strain ATCC 53993): 1 reaction and 4 genes.
The model assigns no subsystems; reactions are grouped by the KEGG pathway of their KEGG reaction, so a group may be only a fragment of its pathway. Arrows are two-way because the pipeline did not curate directions.

1. Acetyl-CoA:carbon-dioxide ligase (ADP-forming), EC 6.4.1.2
   H(+) + malonyl-CoA(5-) + ADP + phosphate <-> acetyl-CoA(4-) + ATP + bicarbonate  (intracellular)
   Genes: Lferr_0374 or Lferr_0375 or Lferr_1178 or Lferr_1725

Genes: Lferr_0374, Lferr_0375, Lferr_1178, Lferr_1725

Subsystem: Tetracycline biosynthesis